Cofactor and Prosthetic Group Biosynthesis in Segatella copri DSM 18205
Subsystem of Prevotella copri CB7 DSM 18205 (petemeng/metagenomics-best-practices), a genome-scale metabolic model of Segatella copri DSM 18205. It holds 88 reactions and 119 genes.
The model file names no subsystems; reactions are grouped by the subsystem or pathway that their identifiers have in BiGG, VMH, KEGG or MetaCyc, so a group may be only a fragment of its pathway.

- apoprotein + CoA => acyl carrier protein + H+ + adenosine 3,5-bismonophosphate(4-) in the cytosol. acyl-carrier protein synthase (EC 2.7.8.7), no gene assigned. MetaNetX MNXR81542.
- chorismate + L-glutamine => 4-amino-4-deoxychorismate + L-glutamate in the cytosol. 4-amino-4-deoxychorismate synthase (EC 2.6.1.85), encoded by (537011.5.peg.24 and 537011.5.peg.25) or 537011.5.peg.2764 or 537011.5.peg.2764 or (537011.5.peg.3523 and 537011.5.peg.3524) or 537011.5.peg.385 or 537011.5.peg.385. MetaNetX MNXR30623.
- 4-amino-4-deoxychorismate => 4-Aminobenzoate + H+ + Pyruvate in the cytosol. 4-aminobenzoate synthase (EC 4.1.3.38), encoded by 537011.5.peg.23 or 537011.5.peg.3522. MetaNetX MNXR467.
- 4-Aminobenzoate + 6-hydroxymethyl-dihydropterin pyrophosphate => Dihydropteroate + Diphosphate in the cytosol. dihydropteroate synthase (EC 2.5.1.15), encoded by 537011.5.peg.2234 or 537011.5.peg.3836.
- ATP + Dihydropteroate + L-glutamate => ADP + 7,8-Dihydrofolate + H+ + phosphate in the cytosol. dihydrofolate synthase (EC 6.3.2.12), encoded by 537011.5.peg.2541 or 537011.5.peg.3163. MetaNetX MNXR32670.
- 7,8-Dihydrofolate + H+ + NADPH <=> NADP+ + 5,6,7,8-Tetrahydrofolate in the cytosol. Dihydrofolate Reductase (EC 1.5.1.3), encoded by 537011.5.peg.279 or 537011.5.peg.4008. Rhea 15012; KEGG R00939; MetaNetX MNXR97401.
- Glyceraldehyde 3-phosphate + H+ + Pyruvate => CO2 + 1-deoxy-D-xylulose 5-phosphate in the cytosol. 1-deoxy-D-xylulose 5-phosphate synthase (EC 4.1.3.37), encoded by (537011.5.peg.2653 and 537011.5.peg.5370) or 537011.5.peg.31 or 537011.5.peg.3530. MetaNetX MNXR55306.
- ATP + L-cysteine + 1-deoxy-D-xylulose 5-phosphate + L-tyrosine => 4-Hydroxy-benzyl alcohol + 4-Methyl-5-(2-phosphoethyl)-thiazole + L-alanine + AMP + CO2 + H2O + H+ + Diphosphate in the cytosol. thiazole phosphate synthesis, encoded by (537011.5.peg.168 and 537011.5.peg.170 and 537011.5.peg.171) or 537011.5.peg.212 or 537011.5.peg.2398 or 537011.5.peg.2880 or 537011.5.peg.3272 or (537011.5.peg.4780 and 537011.5.peg.4781 and 537011.5.peg.4783). MetaNetX MNXR69971.
- 2-Methyl-4-amino-5-hydroxymethylpyrimidine diphosphate + 4-Methyl-5-(2-phosphoethyl)-thiazole + H+ => Diphosphate + Thiamin monophosphate in the cytosol. thiamine-phosphate diphosphorylase (EC 2.5.1.3), encoded by 537011.5.peg.1046 or 537011.5.peg.3361. MetaNetX MNXR55960.
- ATP + Thiamin monophosphate => ADP + Thiamine diphosphate in the cytosol. thiamine-phosphate kinase (EC 2.7.4.16), encoded by 537011.5.peg.2717 or 537011.5.peg.432.
- L-alanine + H+ + Pimeloyl-CoA <=> 8-Amino-7-oxononanoate + CO2 + CoA in the cytosol. 8-amino-7-oxononanoate synthase (EC 2.3.1.47), encoded by 537011.5.peg.1452 or 537011.5.peg.5150. MetaNetX MNXR733.
- ATP + L-glutamate + tRNA (Glu) => AMP + L-Glutamyl-tRNA(Glu) + Diphosphate in the cytosol. Glutamyl-tRNA synthetase (EC 6.1.1.17), encoded by 537011.5.peg.1775 or 537011.5.peg.4925. MetaNetX MNXR48752.
- L-Glutamyl-tRNA(Glu) + H+ + NADPH => L-Glutamate 1-semialdehyde + NADP+ + tRNA (Glu) in the cytosol. glutamyl-tRNA reductase (EC 1.2.1.70), no gene assigned. MetaNetX MNXR48203.
- L-Glutamate 1-semialdehyde <=> 5-Amino-4-oxopentanoate in the cytosol. glutamate-1-semialdehyde aminotransferase (EC 5.4.3.8), no gene assigned. MetaNetX MNXR2422.
- 2 5-Amino-4-oxopentanoate => 2 H2O + H+ + Porphobilinogen in the cytosol. Porphobilinogen Synthase (EC 4.2.1.24), no gene assigned. Rhea 24067; KEGG R00036; MetaNetX MNXR103095.
- H2O + 4 Porphobilinogen => Hydroxymethylbilane + 4 Ammonium in the cytosol. Hydroxymethylbilane Synthase (EC 2.5.1.61, 4.3.1.8), no gene assigned. Rhea 13188; KEGG R00084; MetaNetX MNXR100658.
- Hydroxymethylbilane => H2O + Uroporphyrinogen III in the cytosol. Uroporphyrinogen-Iii Synthase (EC 4.2.1.75), no gene assigned. KEGG R03165; MetaNetX MNXR105139.
- 2 S-Adenosyl-L-methionine + Uroporphyrinogen III => 2 S-Adenosyl-L-homocysteine + dihydrosirohydrochlorin + H+ in the cytosol. uroporphyrinogen methyltransferase (EC 2.1.1.107), no gene assigned. MetaNetX MNXR5286.
- dihydrosirohydrochlorin + NAD+ => H+ + NADH + sirohydrochlorin in the cytosol. sirohydrochlorin dehydrogenase (NAD) (EC 1.3.1.76, 2.1.1.107), no gene assigned. MetaNetX MNXR69898.
- Fe2+ + sirohydrochlorin => 3 H+ + Siroheme in the cytosol. sirohydrochlorin ferrochelatase (EC 2.1.1.107, 1.3.1.76, 4.99.1.4), no gene assigned. MetaNetX MNXR69900.
- L-glutamate + 2-Oxo-3-hydroxy-4-phosphobutanoate <=> 2-Oxoglutarate + O-Phospho-4-hydroxy-L-threonine in the cytosol. O-Phospho-4-hydroxy-L-threonine:2-oxoglutarate aminotransferase (EC 2.6.1.52), encoded by 537011.5.peg.2061 or 537011.5.peg.5065. MetaNetX MNXR32039.
- H2O + O-Phospho-4-hydroxy-L-threonine => 4-Hydroxy-L-threonine + phosphate in the cytosol. 4-Hydroxy-L-threonine synthase (EC 4.2.3.1), encoded by 537011.5.peg.1311 or 537011.5.peg.4810. MetaNetX MNXR239.
- ATP + L-cysteine + L-glutamate => ADP + gamma-L-Glutamyl-L-cysteine + H+ + phosphate in the cytosol. Gamma-Glutamylcysteine Synthetase (EC 6.3.2.2), no gene assigned. Rhea 13288; KEGG R00894; MetaNetX MNXR100074.
- ATP + gamma-L-Glutamyl-L-cysteine + Glycine => ADP + Reduced glutathione + H+ + phosphate in the cytosol. Glutathione Synthetase (EC 6.3.2.3), no gene assigned. Rhea 13560; KEGG R00497; MetaNetX MNXR100450.
- 5-amino-1-(5-phospho-D-ribosyl)imidazole + H2O + NAD+ => 4-Amino-2-methyl-5-phosphomethylpyrimidine + 2 Formate + 3 H+ + NADH in the cytosol. 4-amino-2-methyl-5-phosphomethylpyrimidine synthetase, encoded by 537011.5.peg.169 or 537011.5.peg.4782. MetaNetX MNXR68362.
- 4-Amino-2-methyl-5-phosphomethylpyrimidine + ATP => 2-Methyl-4-amino-5-hydroxymethylpyrimidine diphosphate + ADP in the cytosol. phosphomethylpyrimidine kinase (EC 2.7.4.7), encoded by 537011.5.peg.2713 or 537011.5.peg.436. MetaNetX MNXR69768.
- 5-Amino-6-(5-phosphoribosylamino)uracil + H+ + NADPH => 5-Amino-6-(5-phosphoribitylamino)uracil + NADP+ in the cytosol. 5-amino-6-(5-phosphoribosylamino)uracil reductase (EC 1.1.1.193), encoded by 537011.5.peg.1908 or 537011.5.peg.4247. MetaNetX MNXR745.
- 5-Amino-6-(5-phosphoribitylamino)uracil + H2O => 4-(1-D-Ribitylamino)-5-aminouracil + phosphate in the cytosol. pyrimidine phosphatase (EC 3.1.3.-), no gene assigned. MetaNetX MNXR4352.
- 4-(1-D-Ribitylamino)-5-aminouracil + 3,4-dihydroxy-2-butanone 4-phosphate => 6,7-Dimethyl-8-(1-D-ribityl)lumazine + 2 H2O + phosphate in the cytosol. riboflavin synthase (EC 2.5.1.9), encoded by 537011.5.peg.2697 or 537011.5.peg.452. MetaNetX MNXR82301.
- 2 6,7-Dimethyl-8-(1-D-ribityl)lumazine => 4-(1-D-Ribitylamino)-5-aminouracil + Riboflavin in the cytosol. riboflavin synthase (EC 2.5.1.9), encoded by 537011.5.peg.1484 or 537011.5.peg.3407. MetaNetX MNXR84099.
- ATP + Riboflavin => ADP + FMN + H+ in the cytosol. Riboflavin Kinase (EC 2.7.1.26), encoded by 537011.5.peg.5229 or 537011.5.peg.984. KEGG R00549; MetaNetX MNXR103429.
- ATP + FMN + H+ => FAD + Diphosphate in the cytosol. FMN Adenylyltransferase (EC 2.7.7.2), encoded by 537011.5.peg.5229 or 537011.5.peg.984. Rhea 17240; KEGG R00161; MetaNetX MNXR95501.
- FMN + H+ + NADPH => Reduced FMN + NADP+ in the cytosol. FMN reductase (EC 1.5.1.29), encoded by 537011.5.peg.322 or 537011.5.peg.4051. MetaNetX MNXR68997.
- L-aspartate + H+ => beta-alanine + CO2 in the cytosol. Aspartate 1-Decarboxylase (EC 4.1.1.11, 4.1.1.15), encoded by 537011.5.peg.2416 or 537011.5.peg.3290. Rhea 19500; KEGG R00489; MetaNetX MNXR96077.
- beta-alanine + ATP + (R)-Pantoate => AMP + H+ + (R)-Pantothenate + Diphosphate in the cytosol. pantothenate synthase (EC 6.3.2.1), encoded by 537011.5.peg.2417 or 537011.5.peg.3291. MetaNetX MNXR4088.
- ATP + (R)-Pantothenate => D-4-Phosphopantothenate + ADP + H+ in the cytosol. Pantothenate Kinase (EC 2.7.1.33), encoded by 537011.5.peg.1283 or 537011.5.peg.4829. Rhea 16376; KEGG R03018; MetaNetX MNXR103050.
- L-aspartate + O2 => Hydrogen peroxide + H+ + Iminoaspartate in the cytosol. L-aspartate oxidase (EC 1.4.3.16), encoded by 537011.5.peg.2643 and 537011.5.peg.5360. MetaNetX MNXR81767.
- Dihydroxyacetone phosphate + Iminoaspartate => 2 H2O + phosphate + quinolinate(2-) in the cytosol. quinolinate synthase (EC 4.1.99.-), encoded by 537011.5.peg.4397 or 537011.5.peg.749. MetaNetX MNXR84092.
- 2 H+ + 5-Phospho-alpha-D-ribose 1-diphosphate + quinolinate(2-) => CO2 + Nicotinate D-ribonucleotide + Diphosphate in the cytosol. Nicotinate-Nucleotide Diphosphorylase (Carboxylating) (EC 2.4.2.19), encoded by 537011.5.peg.2327 or 537011.5.peg.3219. Rhea 12736; KEGG R03348; MetaNetX MNXR101980.
- 5,6-Dimethylbenzimidazole + Nicotinate D-ribonucleotide => N1-(5-Phospho-alpha-D-ribosyl)-5,6-dimethylbenzimidazole + H+ + Nicotinate in the cytosol. Nicotinate-nucleotide dimethylbenzimidazole phosphoribosyltransferase (EC 2.4.2.21), no gene assigned. MetaNetX MNXR3837.
- N1-(5-Phospho-alpha-D-ribosyl)-5,6-dimethylbenzimidazole + H2O => phosphate + N1-(alpha-D-ribosyl)-5,6-dimethylbenzimidazole in the cytosol. alpha-ribazole 5-phosphate phosphatase (EC 3.1.3.-), no gene assigned. MetaNetX MNXR4671.
- Adenosine-GDP-cobinamide + N1-(alpha-D-ribosyl)-5,6-dimethylbenzimidazole => Adenosylcobalamin + GMP + H+ in the cytosol. Adenosylcobalamin 5-phosphate synthase (EC 3.1.3.73), no gene assigned. MetaNetX MNXR81563.
- D-ribulose 5-phosphate(2-) => 3,4-dihydroxy-2-butanone 4-phosphate + Formate + H+ in the cytosol. 3,4-Dihydroxy-2-butanone-4-phosphate synthase (EC 4.1.99.12), encoded by 537011.5.peg.5178 or 537011.5.peg.522. MetaNetX MNXR26412.
- ATP + Dephospho-CoA => ADP + CoA + H+ in the cytosol. Dephospho Coenzyme A Kinase (EC 2.7.1.24), encoded by 537011.5.peg.119 or 537011.5.peg.3619. Rhea 18248; KEGG R00130; MetaNetX MNXR97762.
- D-Erythrose 4-phosphate + H2O + NAD+ <=> 4-Phospho-D-erythronate + 2 H+ + NADH in the cytosol. Erythrose 4-phosphate dehydrogenase (EC 1.2.1.72), encoded by 537011.5.peg.2734 or 537011.5.peg.414. MetaNetX MNXR1822.
- GTP + H2O => 7,8-dihydroneopterin 3-triphosphate(4-) + Formate + H+ in the cytosol. GTP Cyclohydrolase I (EC 3.5.4.16), encoded by 537011.5.peg.362 or 537011.5.peg.5095. Rhea 17476; KEGG R00424; MetaNetX MNXR100453.
- ATP + GTP => AMP + Guanosine 3-diphosphate 5-triphosphate + H+ in the cytosol. GTP diphosphokinase (EC 2.7.6.5), encoded by 537011.5.peg.1549 or 537011.5.peg.2363 or 537011.5.peg.3255 or 537011.5.peg.3473. MetaNetX MNXR69192.
- 4-Methyl-5-(2-hydroxyethyl)-thiazole + ATP => 4-Methyl-5-(2-phosphoethyl)-thiazole + ADP + H+ in the cytosol. hydroxyethylthiazole kinase (EC 2.7.1.50), encoded by 537011.5.peg.4123 or 537011.5.peg.846. MetaNetX MNXR2946.
- 4-Amino-5-hydroxymethyl-2-methylpyrimidine + ATP => 4-Amino-2-methyl-5-phosphomethylpyrimidine + ADP + H+ in the cytosol. hydroxymethylpyrimidine kinase (ATP) (EC 2.7.1.49), encoded by 537011.5.peg.2713 or 537011.5.peg.436. MetaNetX MNXR2985.
- 6-hydroxymethyl dihydropterin + ATP => 6-hydroxymethyl-dihydropterin pyrophosphate + AMP + H+ in the cytosol. 6-hydroxymethyl-dihydropterin pyrophosphokinase (EC 2.7.6.3), encoded by 537011.5.peg.348 or 537011.5.peg.5109.
- chorismate <=> Isochorismate in the cytosol. isochorismate synthase (EC 5.4.99.6), encoded by 537011.5.peg.3543 or 537011.5.peg.3543 or 537011.5.peg.44 or 537011.5.peg.44. MetaNetX MNXR3070.
- 2-C-methyl-D-erythritol 4-phosphate + CTP + H+ => 4-(cytidine 5-diphospho)-2-C-methyl-D-erythritol + Diphosphate in the cytosol. 2-C-methyl-D-erythritol 4-phosphate cytidylyltransferase (EC 2.7.7.60), encoded by 537011.5.peg.1625 or 537011.5.peg.1652 or 537011.5.peg.4161 or 537011.5.peg.4188. MetaNetX MNXR69431.
- 4-(cytidine 5-diphospho)-2-C-methyl-D-erythritol + ATP => 2-phospho-4-(cytidine 5-diphospho)-2-C-methyl-D-erythritol + ADP + H+ in the cytosol. 4-(cytidine 5-diphospho)-2-C-methyl-D-erythritol kinase (EC 2.7.1.148), encoded by 537011.5.peg.2335 or 537011.5.peg.3227. MetaNetX MNXR1102.
- 2-phospho-4-(cytidine 5-diphospho)-2-C-methyl-D-erythritol => 2-C-methyl-D-erythritol 2,4-cyclodiphosphate + CMP in the cytosol. 2-C-methyl-D-erythritol 2,4-cyclodiphosphate synthase (EC 4.6.1.12), encoded by 537011.5.peg.1618 or 537011.5.peg.4196. MetaNetX MNXR3474.
- 2-C-methyl-D-erythritol 2,4-cyclodiphosphate + NADH => 1-hydroxy-2-methyl-2-(E)-butenyl 4-diphosphate + H2O + NAD+ in the cytosol. 2C-methyl-D-erythritol 2,4 cyclodiphosphate dehydratase (EC 1.17.7.1), encoded by 537011.5.peg.4410 or 537011.5.peg.736. MetaNetX MNXR55700.
- 1-hydroxy-2-methyl-2-(E)-butenyl 4-diphosphate + H+ + NADH => Dimethylallyl diphosphate + H2O + NAD+ in the cytosol. 1-hydroxy-2-methyl-2-(E)-butenyl 4-diphosphate reductase (dmpp) (EC 1.17.1.2), encoded by 537011.5.peg.290 or 537011.5.peg.4019. MetaNetX MNXR68731.
- Dimethylallyl diphosphate + Isopentenyl diphosphate => Geranyl diphosphate + Diphosphate in the cytosol. Dimethylallyltranstransferase (EC 2.5.1.1), encoded by 537011.5.peg.286 or 537011.5.peg.4015 or 537011.5.peg.4971 or 537011.5.peg.896. Rhea 22411; KEGG R01658; MetaNetX MNXR97512.
- Geranyl diphosphate + Isopentenyl diphosphate => Farnesyl diphosphate + Diphosphate in the cytosol. Geranyltranstransferase (EC 2.5.1.10), encoded by 537011.5.peg.286 or 537011.5.peg.4015 or 537011.5.peg.4971 or 537011.5.peg.896. Rhea 19364; KEGG R02003; MetaNetX MNXR99634.
- Farnesyl diphosphate + 8 Isopentenyl diphosphate => 8 Diphosphate + Undecaprenyl diphosphate in the cytosol. Undecaprenyl diphosphate synthase (EC 2.5.1.31), no gene assigned. MetaNetX MNXR55990.
- Isopentenyl diphosphate <=> Dimethylallyl diphosphate in the cytosol. Isopentenyl-Diphosphate D-Isomerase (EC 5.3.3.2), encoded by ERR1022397.contigs.RAST.CDS.1338. Rhea 23287; KEGG R01123; MetaNetX MNXR100796.
- 1-hydroxy-2-methyl-2-(E)-butenyl 4-diphosphate + H+ + NADH => H2O + Isopentenyl diphosphate + NAD+ in the cytosol. 1-hydroxy-2-methyl-2-(E)-butenyl 4-diphosphate reductase (ipdp) (EC 1.17.1.2), encoded by 537011.5.peg.290 or 537011.5.peg.4019. MetaNetX MNXR55660.
- 3-methyl-2-oxobutanoate + H2O + 5,10-Methylenetetrahydrofolate => 2-Dehydropantoate + 5,6,7,8-Tetrahydrofolate in the cytosol. 3-methyl-2-oxobutanoate hydroxymethyltransferase (EC 2.1.2.11), encoded by 537011.5.peg.2467 or 537011.5.peg.3087. MetaNetX MNXR3626.
- ATP + NAD+ => ADP + H+ + NADP+ in the cytosol. NAD Kinase (EC 2.7.1.23), encoded by 537011.5.peg.1654 or 537011.5.peg.4159. Rhea 18632; KEGG R00104; MetaNetX MNXR101882.
- ATP + Deamino-NAD+ + Ammonium => AMP + H+ + NAD+ + Diphosphate in the cytosol. NAD synthase (nh3) (EC 6.3.1.5, 6.3.5.1), encoded by 537011.5.peg.2333 or 537011.5.peg.3225. Rhea 21191; KEGG R00189; MetaNetX MNXR101897.
- N-((R)-4-Phosphopantothenoyl)-L-cysteine + H+ => CO2 + Pantetheine 4-phosphate in the cytosol. Phosphopantothenoylcysteine Decarboxylase (EC 4.1.1.36), encoded by 537011.5.peg.2169 or 537011.5.peg.2995. Rhea 16796; KEGG R03269; MetaNetX MNXR103098.
- H2O + Guanosine 3,5-bis(diphosphate) => GDP + Diphosphate in the cytosol. guanosine-3,5-bis(diphosphate) 3-diphosphatase (EC 3.1.7.2), encoded by 537011.5.peg.1549 or 537011.5.peg.3473. MetaNetX MNXR69771.
- ATP + Pyridoxamine => ADP + H+ + Pyridoxamine 5-phosphate in the cytosol. Pyridoxamine Kinase (EC 2.7.1.35), encoded by 537011.5.peg.2600 or 537011.5.peg.5325. Rhea 25107; KEGG R02493; MetaNetX MNXR103357.
- ATP + Pyridoxal => ADP + H+ + Pyridoxal 5-phosphate in the cytosol. Pyridoxal Kinase (EC 2.7.1.35), encoded by 537011.5.peg.2600 or 537011.5.peg.5325. Rhea 10227; KEGG R00174; MetaNetX MNXR103361.
- ATP + Pyridoxine => ADP + H+ + Pyridoxine 5-phosphate in the cytosol. Pyridoxine Kinase (EC 2.7.1.35), encoded by 537011.5.peg.2600 or 537011.5.peg.5325. Rhea 25111; KEGG R01909; MetaNetX MNXR103362.
- 2-Succinyl-6-hydroxy-2,4-cyclohexadiene-1-carboxylate => H2O + o-Succinylbenzoate in the cytosol. O-succinylbenzoate-CoA synthase (EC 4.2.1.-), encoded by 537011.5.peg.108 or 537011.5.peg.3608. MetaNetX MNXR4945.
- ATP + CoA + o-Succinylbenzoate => AMP + Diphosphate + O-Succinylbenzoyl-CoA in the cytosol. o-succinylbenzoate-CoA ligase (EC 6.2.1.26), encoded by 537011.5.peg.109 or 537011.5.peg.3609. MetaNetX MNXR4944.
- O-Succinylbenzoyl-CoA => CoA + 1,4-Dihydroxy-2-naphthoate in the cytosol. naphthoate synthase (EC 4.1.3.36), encoded by 537011.5.peg.3545 or 537011.5.peg.46. MetaNetX MNXR3857.
- 1,4-Dihydroxy-2-naphthoate + H+ + all-trans-Octaprenyl diphosphate => 2-Demethylmenaquinol 8 + CO2 + Diphosphate in the cytosol. 1,4-dihydroxy-2-naphthoate octaprenyltransferase (EC 2.5.1.74), encoded by 537011.5.peg.2484 or 537011.5.peg.3102. MetaNetX MNXR55224.
- 2-Demethylmenaquinol 8 + S-Adenosyl-L-methionine => S-Adenosyl-L-homocysteine + H+ + Menaquinol 8 in the cytosol. S-adenosylmethione:2-demthylmenaquinole methyltransferase (menaquinone 8) (EC 2.1.1.163), no gene assigned. MetaNetX MNXR710.
- L-aspartate + Fumarate => H+ + Iminoaspartate + Succinate in the cytosol. L-aspartate oxidase (EC 1.4.3.16), no gene assigned.
- ATP + Cobinamide + H+ <=> Adenosyl cobinamide + triphosphate(5-) in the cytosol. Cobinamide adenyltransferase (EC 2.5.1.17), no gene assigned. MetaNetX MNXR81868.
- Adenosyl cobinamide + ATP => Adenosyl cobinamide phosphate + ADP + H+ in the cytosol. Adenosyl cobinamide kinase (EC 2.7.1.156), no gene assigned. MetaNetX MNXR81559.
- Adenosyl cobinamide phosphate + GTP + H+ => Adenosine-GDP-cobinamide + Diphosphate in the cytosol. Adenosyl cobinamide phosphate guanyltransferase (EC 2.7.1.156), no gene assigned. MetaNetX MNXR356.
- 2 S-Adenosyl-L-methionine + Coproporphyrinogen III => 2 CO2 + 2 5-Deoxyadenosine + 2 L-methionine + Protoporphyrinogen IX in the cytosol. Oxygen Independent coproporphyrinogen-III oxidase (EC 1.3.99.22), no gene assigned. MetaNetX MNXR1273.
- 5-Deoxyadenosine + H2O => 5-deoxyribose + Adenine in the cytosol. 5-deoxyadenosine nuclosidase, no gene assigned.
- 4-hydroxybenzoate + all-trans-Octaprenyl diphosphate => 3-Octaprenyl-4-hydroxybenzoate + Diphosphate in the cytosol. Hydroxybenzoate octaprenyltransferase (EC 2.5.1.39), no gene assigned. MetaNetX MNXR55621.
- 3-Octaprenyl-4-hydroxybenzoate + H+ => 2-Octaprenylphenol + CO2 in the cytosol. Octaprenyl-hydroxybenzoate decarboxylase (EC 4.1.1.-), no gene assigned. MetaNetX MNXR3978.
- 2-Octaprenylphenol + 2 ATP + 3 H2O + NAD+ => 2-Octaprenyl-6-hydroxyphenol + 2 ADP + 3 H+ + NADH + 2 phosphate in the cytosol. 2-Octaprenylphenol hydroxylase (anaerobic), no gene assigned. MetaNetX MNXR3981.
- 2-Octaprenyl-6-hydroxyphenol + S-Adenosyl-L-methionine => 2-Octaprenyl-6-methoxyphenol + S-Adenosyl-L-homocysteine + H+ in the cytosol. 2-octaprenyl-6-hydroxyphenol methylase (EC 2.1.1.222, 2.1.1.64), no gene assigned. MetaNetX MNXR3953.
- 2-Octaprenyl-6-methoxyphenol + 2 ATP + 3 H2O + NAD+ => 2-Octaprenyl-6-methoxy-1,4-benzoquinol + 2 ADP + 3 H+ + NADH + 2 phosphate in the cytosol. 2-octaprenyl-6-methoxyphenol hydroxylase (anaerobic) (EC 1.14.13.-), no gene assigned.
- 2-Octaprenyl-6-methoxy-1,4-benzoquinol + S-Adenosyl-L-methionine => 2-Octaprenyl-3-methyl-6-methoxy- 1,4-benzoquinol + S-Adenosyl-L-homocysteine + H+ in the cytosol. 2-Octaprenyl-6-methoxy-benzoquinol methylase (EC 2.1.1.201), no gene assigned. MetaNetX MNXR69584.
- 2-Octaprenyl-3-methyl-6-methoxy- 1,4-benzoquinol + 2 ATP + 3 H2O + NAD+ => 2-Octaprenyl-3-methyl-5-hydroxy-6-methoxy-1,4-benzoquinol + 2 ADP + 3 H+ + NADH + 2 phosphate in the cytosol. 2-Octaprenyl-3-methyl-6-methoxy-1,4-benzoquinol hydroxylase (anaerobic) (EC 1.14.13.-), no gene assigned. MetaNetX MNXR69587.
- 2-Octaprenyl-3-methyl-5-hydroxy-6-methoxy-1,4-benzoquinol + S-Adenosyl-L-methionine => S-Adenosyl-L-homocysteine + H+ + Ubiquinol-8 in the cytosol. 3-Dimethylubiquinonol 3-methyltransferase (EC 2.1.1.64), no gene assigned. MetaNetX MNXR1632.

Genes: 537011.5.peg.1311, 537011.5.peg.4810, 537011.5.peg.23, 537011.5.peg.3522, 537011.5.peg.24, 537011.5.peg.25, 537011.5.peg.2764, 537011.5.peg.3523, 537011.5.peg.3524, 537011.5.peg.385, 537011.5.peg.169, 537011.5.peg.4782, 537011.5.peg.1452, 537011.5.peg.5150, 537011.5.peg.1908, 537011.5.peg.4247, 537011.5.peg.2416, 537011.5.peg.3290, 537011.5.peg.2643, 537011.5.peg.5360, 537011.5.peg.2335, 537011.5.peg.3227, 537011.5.peg.5178, 537011.5.peg.522, 537011.5.peg.279, 537011.5.peg.4008, 537011.5.peg.2541, 537011.5.peg.3163, 537011.5.peg.2484, 537011.5.peg.3102, 537011.5.peg.2234, 537011.5.peg.3836, 537011.5.peg.286, 537011.5.peg.4015, 537011.5.peg.4971, 537011.5.peg.896, 537011.5.peg.290, 537011.5.peg.4019, 537011.5.peg.119, 537011.5.peg.3619, 537011.5.peg.2653, 537011.5.peg.5370, 537011.5.peg.31, 537011.5.peg.3530, 537011.5.peg.2734, 537011.5.peg.414, 537011.5.peg.5229, 537011.5.peg.984, 537011.5.peg.322, 537011.5.peg.4051, 537011.5.peg.1775, 537011.5.peg.4925, 537011.5.peg.362, 537011.5.peg.5095, 537011.5.peg.1549, 537011.5.peg.2363, 537011.5.peg.3255, 537011.5.peg.3473, 537011.5.peg.4123, 537011.5.peg.846, 537011.5.peg.2713, 537011.5.peg.436, 537011.5.peg.348, 537011.5.peg.5109, 537011.5.peg.3543, 537011.5.peg.44, 537011.5.peg.4410, 537011.5.peg.736, 537011.5.peg.1618, 537011.5.peg.4196, 537011.5.peg.1625, 537011.5.peg.1652, 537011.5.peg.4161, 537011.5.peg.4188, 537011.5.peg.2467, 537011.5.peg.3087, 537011.5.peg.1654, 537011.5.peg.4159, 537011.5.peg.2333, 537011.5.peg.3225, 537011.5.peg.2327, 537011.5.peg.3219, 537011.5.peg.3545, 537011.5.peg.46, 537011.5.peg.2061, 537011.5.peg.5065, 537011.5.peg.2417, 537011.5.peg.3291, 537011.5.peg.1283, 537011.5.peg.4829, 537011.5.peg.2169, 537011.5.peg.2995, 537011.5.peg.2600, 537011.5.peg.5325, 537011.5.peg.4397, 537011.5.peg.749, 537011.5.peg.2697, 537011.5.peg.452, 537011.5.peg.1484, 537011.5.peg.3407, 537011.5.peg.109, 537011.5.peg.3609, 537011.5.peg.108, 537011.5.peg.3608, 537011.5.peg.168, 537011.5.peg.170, 537011.5.peg.171, 537011.5.peg.212, 537011.5.peg.2398, 537011.5.peg.2880, 537011.5.peg.3272, 537011.5.peg.4780, 537011.5.peg.4781, 537011.5.peg.4783, 537011.5.peg.2717, 537011.5.peg.432, 537011.5.peg.1046, 537011.5.peg.3361, ERR1022397.contigs.RAST.CDS.1338